Pathway: Fatty acid degradation - Klebsiella michiganensis M1
KEGG pathway kom00071
Organism: Klebsiella michiganensis M1 (Prokaryotes > Bacteria > Enterobacteria > Klebsiella)
Derived from the reference map by orthology, which does not show that the pathway is active here.
Class: Metabolism > Lipid metabolism

beta-Oxidation (module M00087, complete in this genome)
1) Palmitoyl-CoA => trans-Hexadec-2-enoyl-CoA. Palmitoyl-CoA + FAD <=> trans-Hexadec-2-enoyl-CoA + FADH2 (R01279, EC 1.3.99.-). Catalysed by acyl-CoA dehydrogenase: fadE (HR38_10440).
2) trans-Hexadec-2-enoyl-CoA <=> (S)-3-Hydroxyhexadecanoyl-CoA. (S)-3-Hydroxyhexadecanoyl-CoA <=> trans-Hexadec-2-enoyl-CoA + H2O (R04738, EC 4.2.1.17). Catalysed by enoyl-CoA hydratase: HR38_17775; 3-hydroxyacyl-CoA dehydrogenase / enoyl-CoA hydratase / 3-hydroxybutyryl-CoA epimerase: fadJ (HR38_24785); 3-hydroxyacyl-CoA dehydrogenase / enoyl-CoA hydratase / 3-hydroxybutyryl-CoA epimerase / enoyl-CoA isomerase: fadB (HR38_06440).
3) (S)-3-Hydroxyhexadecanoyl-CoA <=> 3-Oxopalmitoyl-CoA. (S)-3-Hydroxyhexadecanoyl-CoA + NAD+ <=> 3-Oxopalmitoyl-CoA + NADH + H+ (R04737, EC 1.1.1.35). Catalysed by 3-hydroxyacyl-CoA dehydrogenase / enoyl-CoA hydratase / 3-hydroxybutyryl-CoA epimerase: fadJ; 3-hydroxyacyl-CoA dehydrogenase / enoyl-CoA hydratase / 3-hydroxybutyryl-CoA epimerase / enoyl-CoA isomerase: fadB.
4) 3-Oxopalmitoyl-CoA <=> Tetradecanoyl-CoA + Acetyl-CoA. Tetradecanoyl-CoA + Acetyl-CoA <=> CoA + 3-Oxopalmitoyl-CoA (R03991, EC 2.3.1.16). Catalysed by acetyl-CoA acyltransferase: fadA (HR38_06435).
5) Tetradecanoyl-CoA => trans-Tetradec-2-enoyl-CoA. Tetradecanoyl-CoA + FAD <=> trans-Tetradec-2-enoyl-CoA + FADH2 (R03990, EC 1.3.99.-). Catalysed by acyl-CoA dehydrogenase: fadE.
6) trans-Tetradec-2-enoyl-CoA <=> (S)-3-Hydroxytetradecanoyl-CoA. (S)-3-Hydroxytetradecanoyl-CoA <=> trans-Tetradec-2-enoyl-CoA + H2O (R04740, EC 4.2.1.17). Catalysed by enoyl-CoA hydratase: HR38_17775; 3-hydroxyacyl-CoA dehydrogenase / enoyl-CoA hydratase / 3-hydroxybutyryl-CoA epimerase: fadJ; 3-hydroxyacyl-CoA dehydrogenase / enoyl-CoA hydratase / 3-hydroxybutyryl-CoA epimerase / enoyl-CoA isomerase: fadB.
7) (S)-3-Hydroxytetradecanoyl-CoA <=> 3-Oxotetradecanoyl-CoA. (S)-3-Hydroxytetradecanoyl-CoA + NAD+ <=> 3-Oxotetradecanoyl-CoA + NADH (R04739, EC 1.1.1.35). Catalysed by 3-hydroxyacyl-CoA dehydrogenase / enoyl-CoA hydratase / 3-hydroxybutyryl-CoA epimerase: fadJ; 3-hydroxyacyl-CoA dehydrogenase / enoyl-CoA hydratase / 3-hydroxybutyryl-CoA epimerase / enoyl-CoA isomerase: fadB.
8) 3-Oxotetradecanoyl-CoA <=> Lauroyl-CoA + Acetyl-CoA. Lauroyl-CoA + Acetyl-CoA <=> CoA + 3-Oxotetradecanoyl-CoA (R03858, EC 2.3.1.16). Catalysed by acetyl-CoA acyltransferase: fadA.
9) Lauroyl-CoA => 2-trans-Dodecenoyl-CoA. Lauroyl-CoA + FAD <=> 2-trans-Dodecenoyl-CoA + FADH2 (R03857, EC 1.3.99.-). Catalysed by acyl-CoA dehydrogenase: fadE.
10) 2-trans-Dodecenoyl-CoA <=> (S)-3-Hydroxydodecanoyl-CoA. (S)-3-Hydroxydodecanoyl-CoA <=> 2-trans-Dodecenoyl-CoA + H2O (R04170, EC 4.2.1.17). Catalysed by enoyl-CoA hydratase: HR38_17775; 3-hydroxyacyl-CoA dehydrogenase / enoyl-CoA hydratase / 3-hydroxybutyryl-CoA epimerase: fadJ; 3-hydroxyacyl-CoA dehydrogenase / enoyl-CoA hydratase / 3-hydroxybutyryl-CoA epimerase / enoyl-CoA isomerase: fadB.
11) (S)-3-Hydroxydodecanoyl-CoA <=> 3-Oxododecanoyl-CoA. (S)-3-Hydroxydodecanoyl-CoA + NAD+ <=> 3-Oxododecanoyl-CoA + NADH + H+ (R04741, EC 1.1.1.35). Catalysed by 3-hydroxyacyl-CoA dehydrogenase / enoyl-CoA hydratase / 3-hydroxybutyryl-CoA epimerase: fadJ; 3-hydroxyacyl-CoA dehydrogenase / enoyl-CoA hydratase / 3-hydroxybutyryl-CoA epimerase / enoyl-CoA isomerase: fadB.
12) 3-Oxododecanoyl-CoA <=> Decanoyl-CoA + Acetyl-CoA. Decanoyl-CoA + Acetyl-CoA <=> CoA + 3-Oxododecanoyl-CoA (R04742, EC 2.3.1.16). Catalysed by acetyl-CoA acyltransferase: fadA.
13) Decanoyl-CoA => trans-Dec-2-enoyl-CoA. Decanoyl-CoA + FAD <=> trans-Dec-2-enoyl-CoA + FADH2 (R04754, EC 1.3.99.-). Catalysed by acyl-CoA dehydrogenase: fadE.
14) trans-Dec-2-enoyl-CoA <=> (S)-Hydroxydecanoyl-CoA. (S)-Hydroxydecanoyl-CoA <=> trans-Dec-2-enoyl-CoA + H2O (R04744, EC 4.2.1.17). Catalysed by enoyl-CoA hydratase: HR38_17775; 3-hydroxyacyl-CoA dehydrogenase / enoyl-CoA hydratase / 3-hydroxybutyryl-CoA epimerase: fadJ; 3-hydroxyacyl-CoA dehydrogenase / enoyl-CoA hydratase / 3-hydroxybutyryl-CoA epimerase / enoyl-CoA isomerase: fadB.
15) (S)-Hydroxydecanoyl-CoA <=> 3-Oxodecanoyl-CoA. Reaction R04743. No gene is listed for this step.
16) 3-Oxodecanoyl-CoA <=> Octanoyl-CoA + Acetyl-CoA. Octanoyl-CoA + Acetyl-CoA <=> CoA + 3-Oxodecanoyl-CoA (R03778, EC 2.3.1.16). Catalysed by acetyl-CoA acyltransferase: fadA.
17) Octanoyl-CoA => trans-Oct-2-enoyl-CoA. Octanoyl-CoA + FAD <=> trans-Oct-2-enoyl-CoA + FADH2 (R03777, EC 1.3.99.-). Catalysed by acyl-CoA dehydrogenase: fadE.
18) trans-Oct-2-enoyl-CoA <=> (S)-3-Hydroxyoctanoyl-CoA. (S)-3-Hydroxyoctanoyl-CoA <=> trans-Oct-2-enoyl-CoA + H2O (R04746, EC 4.2.1.17). Catalysed by enoyl-CoA hydratase: HR38_17775; 3-hydroxyacyl-CoA dehydrogenase / enoyl-CoA hydratase / 3-hydroxybutyryl-CoA epimerase: fadJ; 3-hydroxyacyl-CoA dehydrogenase / enoyl-CoA hydratase / 3-hydroxybutyryl-CoA epimerase / enoyl-CoA isomerase: fadB.
19) (S)-3-Hydroxyoctanoyl-CoA <=> 3-Oxooctanoyl-CoA. (S)-3-Hydroxyoctanoyl-CoA + NAD+ <=> 3-Oxooctanoyl-CoA + NADH + H+ (R04745, EC 1.1.1.35). Catalysed by 3-hydroxyacyl-CoA dehydrogenase / enoyl-CoA hydratase / 3-hydroxybutyryl-CoA epimerase: fadJ; 3-hydroxyacyl-CoA dehydrogenase / enoyl-CoA hydratase / 3-hydroxybutyryl-CoA epimerase / enoyl-CoA isomerase: fadB.
20) 3-Oxooctanoyl-CoA <=> Hexanoyl-CoA + Acetyl-CoA. Hexanoyl-CoA + Acetyl-CoA <=> CoA + 3-Oxooctanoyl-CoA (R04747, EC 2.3.1.16). Catalysed by acetyl-CoA acyltransferase: fadA.
21) Hexanoyl-CoA => trans-Hex-2-enoyl-CoA. Hexanoyl-CoA + FAD <=> trans-Hex-2-enoyl-CoA + FADH2 (R04751, EC 1.3.99.-). Catalysed by acyl-CoA dehydrogenase: fadE.
22) trans-Hex-2-enoyl-CoA <=> (S)-Hydroxyhexanoyl-CoA. (S)-Hydroxyhexanoyl-CoA <=> trans-Hex-2-enoyl-CoA + H2O (R04749, EC 4.2.1.17). Catalysed by enoyl-CoA hydratase: HR38_17775; 3-hydroxyacyl-CoA dehydrogenase / enoyl-CoA hydratase / 3-hydroxybutyryl-CoA epimerase: fadJ; 3-hydroxyacyl-CoA dehydrogenase / enoyl-CoA hydratase / 3-hydroxybutyryl-CoA epimerase / enoyl-CoA isomerase: fadB.
23) (S)-Hydroxyhexanoyl-CoA <=> 3-Oxohexanoyl-CoA. (S)-Hydroxyhexanoyl-CoA + NAD+ <=> 3-Oxohexanoyl-CoA + NADH + H+ (R04748, EC 1.1.1.35). Catalysed by 3-hydroxyacyl-CoA dehydrogenase / enoyl-CoA hydratase / 3-hydroxybutyryl-CoA epimerase: fadJ; 3-hydroxyacyl-CoA dehydrogenase / enoyl-CoA hydratase / 3-hydroxybutyryl-CoA epimerase / enoyl-CoA isomerase: fadB.
24) 3-Oxohexanoyl-CoA <=> Butanoyl-CoA + Acetyl-CoA. Acetyl-CoA + Butanoyl-CoA <=> CoA + 3-Oxohexanoyl-CoA (R01177, EC 2.3.1.16, 2.3.1.9). Catalysed by acetyl-CoA C-acetyltransferase: HR38_00255, HR38_00485; acetyl-CoA acyltransferase: fadA.
25) Butanoyl-CoA => Crotonoyl-CoA. Butanoyl-CoA + FAD <=> FADH2 + Crotonoyl-CoA (R01175, EC 1.3.99.-). Catalysed by acyl-CoA dehydrogenase: fadE.
26) Crotonoyl-CoA <=> (S)-3-Hydroxybutanoyl-CoA. (S)-3-Hydroxybutanoyl-CoA <=> Crotonoyl-CoA + H2O (R03026, EC 4.2.1.17). Catalysed by enoyl-CoA hydratase: HR38_17775; 3-hydroxyacyl-CoA dehydrogenase / enoyl-CoA hydratase / 3-hydroxybutyryl-CoA epimerase: fadJ; 3-hydroxyacyl-CoA dehydrogenase / enoyl-CoA hydratase / 3-hydroxybutyryl-CoA epimerase / enoyl-CoA isomerase: fadB.
27) (S)-3-Hydroxybutanoyl-CoA <=> Acetoacetyl-CoA. (S)-3-Hydroxybutanoyl-CoA + NAD+ <=> Acetoacetyl-CoA + NADH + H+ (R01975, EC 1.1.1.35). Catalysed by 3-hydroxyacyl-CoA dehydrogenase / enoyl-CoA hydratase / 3-hydroxybutyryl-CoA epimerase: fadJ; 3-hydroxyacyl-CoA dehydrogenase / enoyl-CoA hydratase / 3-hydroxybutyryl-CoA epimerase / enoyl-CoA isomerase: fadB.
28) Acetoacetyl-CoA <=> Acetyl-CoA. 2 Acetyl-CoA <=> CoA + Acetoacetyl-CoA (R00238, EC 2.3.1.16, 2.3.1.9). Catalysed by acetyl-CoA C-acetyltransferase: HR38_00255, HR38_00485; acetyl-CoA acyltransferase: fadA.

Further reactions
- Hexadecanoic acid <=> Palmitoyl-CoA. ATP + Hexadecanoic acid + CoA <=> AMP + Palmitoyl-CoA + Diphosphate (R01280, EC 6.2.1.3). Catalysed by long-chain-fatty-acid---CoA ligase: HR38_21865, HR38_00470.
- (S)-3-Hydroxybutanoyl-CoA <=> (R)-3-Hydroxybutanoyl-CoA (R03276, EC 5.1.2.3). Catalysed by 3-hydroxyacyl-CoA dehydrogenase / enoyl-CoA hydratase / 3-hydroxybutyryl-CoA epimerase: fadJ; 3-hydroxyacyl-CoA dehydrogenase / enoyl-CoA hydratase / 3-hydroxybutyryl-CoA epimerase / enoyl-CoA isomerase: fadB.
- Acyl-carrier protein + Long-chain fatty acid <=> Long-chain acyl-[acyl-carrier protein]. ATP + Long-chain fatty acid + Acyl-carrier protein <=> AMP + Diphosphate + Long-chain acyl-[acyl-carrier protein] (R01406, EC 6.2.1.20). Catalysed by acyl-[acyl-carrier-protein]-phospholipid O-acyltransferase / long-chain-fatty-acid--[acyl-carrier-protein] ligase: HR38_00110.
- cis,cis-3,6-Dodecadienoyl-CoA <=> trans,cis-Lauro-2,6-dienoyl-CoA (R04756, EC 5.3.3.8). Catalysed by 3-hydroxyacyl-CoA dehydrogenase / enoyl-CoA hydratase / 3-hydroxybutyryl-CoA epimerase / enoyl-CoA isomerase: fadB.
- Primary alcohol <=> Aldehyde. Primary alcohol + NAD+ <=> Aldehyde + NADH + H+ (R00623, EC 1.1.1.1). Catalysed by alcohol dehydrogenase: HR38_05710; S-(hydroxymethyl)glutathione dehydrogenase / alcohol dehydrogenase: HR38_17925, HR38_01335; acetaldehyde dehydrogenase / alcohol dehydrogenase: HR38_21320.

Modules complete in this genome
- beta-Oxidation, acyl-CoA synthesis (M00086)
- beta-Oxidation (M00087)
